Anaerotruncus_sp__G3(2012)_SEED_model (LuisSoares/MMinte): Peptidoglycan biosynthesis
Organism: Anaerotruncus sp. G3(2012)
6 reactions and 6 genes.
The model file names no subsystems; reactions are grouped by the subsystem or pathway that their identifiers have in BiGG, VMH, KEGG or MetaCyc, so a group may be only a fragment of its pathway.

1. UDP N acetylmuramoyl L alanyl D glutamate L lysine gamma ligase ADP forming, EC 6.3.2.7
   ATP + L-Lysine + UDP-N-acetylmuramoyl-L-alanyl-D-glutamate <-> ADP + Phosphate + H+ + UDP-N-acetylmuramoyl-L-alanyl-D-glutamyl-L-lysine  (cytosol_0)
   Genes: RefSeq.1235835.3.ASTA01000002.CDS.56373.56993.fwd or fig|1235835.3.peg.100

2. Undecaprenyl-diphosphate phosphohydrolase, EC 3.6.1.27
   H2O + Bactoprenyl diphosphate -> Phosphate + 2 H+ + Undecaprenylphosphate  (cytosol_0)
   Genes: fig|1235835.3.peg.1082

3. UDPMurAcoyl L Ala D gamma Glu L Lys D Ala D Ala undecaprenyl phosphate phospho N acetylmuramoyl pentapeptide transferase, EC 2.7.8.13
   Undecaprenylphosphate + UDPMurAc(oyl-L-Ala-D-gamma-Glu-L-Lys-D-Ala-D-Ala) <-> UMP + MurAc(oyl-L-Ala-D-gamma-Glu-L-Lys-D-Ala-D-Ala)-diphospho- undecaprenol  (cytosol_0)
   Genes: fig|1235835.3.peg.1541 or RefSeq.1235835.3.ASTA01000031.CDS.152929.153936.fwd

4. UDP N acetylmuramoyl L alanyl gamma D glutamyl meso 2 6 diaminopimeloyl D alanyl D alanine undecaprenyl phosphate phospho N acetylmuramoyl pentapeptide transferase, EC 2.7.8.13
   Undecaprenylphosphate + UDP-N-acetylmuramoyl-L-alanyl-D-glutamyl-6-carboxy-L-lysyl-D-alanyl- D-alanine <-> UMP + Undecaprenyl-diphospho-N-acetylmuramoyl-L-alanyl-D-glutamyl-meso-2-6-diaminopimeloyl-D-alanyl-D-alanine  (cytosol_0)
   Genes: fig|1235835.3.peg.1541 or RefSeq.1235835.3.ASTA01000031.CDS.152929.153936.fwd

5. UDP N acetyl D glucosamine undecaprenyl diphospho N acetylmuramoyl L alanyl gamma D glutamyl meso 2 6 diaminopimeloyl D alanyl D alanine 4 beta N acetylglucosaminlytransferase, EC 2.4.1.227
   UDP-N-acetylglucosamine + Undecaprenyl-diphospho-N-acetylmuramoyl-L-alanyl-D-glutamyl-meso-2-6-diaminopimeloyl-D-alanyl-D-alanine <-> UDP + Undecaprenyl-diphospho-N-acetylmuramoyl--N-acetylglucosamine-L-ala-D-glu-meso-2-6-diaminopimeloyl-D-ala-D-ala  (cytosol_0)
   Genes: fig|1235835.3.peg.1543

6. UDP N acetyl D glucosamine N acetyl alpha D muramyloyl L Ala gamma D Glu L Lys D Ala D Ala diphosphoundecaprenol 4 beta N acetylglucosaminlytransferase, EC 2.4.1.227
   UDP-N-acetylglucosamine + MurAc(oyl-L-Ala-D-gamma-Glu-L-Lys-D-Ala-D-Ala)-diphospho- undecaprenol <-> UDP + Undecaprenyl-diphospho-N-acetylmuramoyl-(N-acetylglucosamine)-L-alanyl-gamma-D-glutamyl-L-lysyl-D-alanyl-D-alanine  (cytosol_0)
   Genes: fig|1235835.3.peg.1543

Genes: fig|1235835.3.peg.1543, fig|1235835.3.peg.1541, RefSeq.1235835.3.ASTA01000031.CDS.152929.153936.fwd, RefSeq.1235835.3.ASTA01000002.CDS.56373.56993.fwd, fig|1235835.3.peg.100, fig|1235835.3.peg.1082